One subsystem of AGORA2 Enterococcus faecium EnGen0321, a genome-scale metabolic model of Enterococcus faecium EnGen0321, version 2.01: 19 reactions and 36 genes.

1. ATP:erythritol 4-phosphotransferase
   ATP + Erythritol <=> ADP + D-Erythritol 4-phosphate  (cytosol)
   Genes: UKM_RS10400 or WP_002294668.1

2. Fucokinase, EC 2.7.1.52
   ATP + L-fucose => ADP + L-Fucose 1-phosphate + H+  (cytosol)
   Genes: UKM_RS15480 or pfkB or WP_002331209.1 or UKM_RS09950

3. mannitol-1-phosphate 5-dehydrogenase, EC 1.1.1.17
   D-Mannitol 1-phosphate + NAD+ <=> D-Fructose 6-phosphate + H+ + NADH  (cytosol)
   Genes: (E6A31_RS10555 or UKM_RS07215) or (UKM_RS07215 or E6A31_RS10555)

4. ADP:D-fructose-6-phosphate 1-phosphotransferase
   ADP + D-Fructose 6-phosphate <=> AMP + D-Fructose 1,6-bisphosphate + H+  (cytosol)
   Genes: rbsK or UKM_RS10720

5. ITP:D-fructose-6-phosphate 1-phosphotransferase
   D-Fructose 6-phosphate + ITP(3-) <=> D-Fructose 1,6-bisphosphate + H+ + IDP(3-)  (cytosol)
   Genes: UKM_RS06005 or UKM_RS09670 or E6A31_RS02690 or UKM_RS10780

6. Mannose-6-Phosphate Isomerase, EC 5.3.1.8
   D-Mannose 6-phosphate <=> D-Fructose 6-phosphate  (cytosol)
   Genes: manA or UKM_RS07255

7. sorbitol-6-phosphate dehydrogenase, EC 1.1.1.140
   NAD+ + D-Sorbitol 6-phosphate <=> D-Fructose 6-phosphate + H+ + NADH  (cytosol)
   Genes: (UKM_RS15835 or E6A31_RS07170) or (E6A31_RS07170 or UKM_RS15835)

8. UTP:D-Fructose-6-Phosphate 1-Phosphotransferase
   D-Fructose 6-phosphate + UTP => D-Fructose 1,6-bisphosphate + H+ + UDP  (cytosol)
   Genes: UKM_RS06005 or UKM_RS09670 or E6A31_RS02690 or UKM_RS10780

9. Alpha-galactosidase (EC 3.2.1.22)
   H2O + mannotriose (beta-1,4) <=> D-Galactose + Melibiose  (cytosol)
   Genes: UKM_RS15545 or E6A31_RS07485

10. mannitol:NAD+ 1-oxidoreductase
   D-Mannitol + NAD+ <=> H+ + D-Mannose + NADH  (cytosol)
   Genes: E6A31_RS12025 or E6A31_RS06790

11. Hexokinase (D-Mannose:ATP), EC 2.7.1.1, 2.7.1.7
   ATP + D-Mannose => ADP + H+ + D-Mannose 6-phosphate  (cytosol)

12. Phosphomannomutase, EC 5.4.2.8
   D-Mannose 1-phosphate <=> D-Mannose 6-phosphate  (cytosol)
   Genes: WP_002286827.1 or UKM_RS06525

13. salicylaldehyde:NAD+ oxidoreductase
   H2O + NAD+ + Salicylaldehyde <=> 2 H+ + NADH + Salicylic acid, o-Hydroxybenzoic acid  (cytosol)
   Genes: E6A31_RS02070 or UKM_RS06665

14. xylose isomerase, EC 5.3.1.5
   D-glucose <=> D-Fructose  (cytosol)
   Genes: E6A31_RS08105 or UKM_RS14870

15. Hexokinase (D-Fructose:ATP), EC 2.7.1.1, 2.7.1.4
   ATP + D-Fructose => ADP + D-Fructose 6-phosphate + H+  (cytosol)

16. Ketohexokinase, EC 2.7.1.3
   ATP + D-Fructose => ADP + D-Fructose 1-phosphate + H+  (cytosol)
   Genes: UKM_RS04215

17. D-Fructose 1-Phosphate D-Glyceraldehyde-3-Phosphate-Lyase, EC 4.1.2.13
   D-Fructose 1-phosphate <=> Dihydroxyacetone phosphate + D-Glyceraldehyde  (cytosol)
   Genes: UKM_RS05575 or UKM_RS10305

18. Triokinase, EC 2.7.1.28
   ATP + D-Glyceraldehyde => ADP + Glyceraldehyde 3-phosphate + H+  (cytosol)
   Genes: WP_002348781.1 or E6A31_RS13310 or UKM_RS12085 or UKM_RS05905 or UKM_RS15645

19. UTP:D-Tagatose 6-phosphate 1-phosphotransferase
   D-Tagatose 6-phosphate + UTP <=> H+ + D-Tagatose 1,6-biphosphate + UDP  (cytosol)
   Genes: UKM_RS10780 or UKM_RS06005 or E6A31_RS02690 or UKM_RS09670

Subsystem: Fructose and mannose metabolism